Histidine Metabolism in Escherichia coli str. K-12 substr. MG1655
Subsystem of Model Exported from COBRA Toolbox (ckitti/igem18.edinburghog), a genome-scale metabolic model of Escherichia coli str. K-12 substr. MG1655. It holds 10 reactions and 9 genes.

- ATP + Alpha-D-Ribose 5-phosphate ⇌ AMP + H+ + 5-Phospho-alpha-D-ribose 1-diphosphate in the cytoplasm. Phosphoribosylpyrophosphate synthetase (EC 2.7.6.1), encoded by ybjG [b0841].
- ATP + 5-Phospho-alpha-D-ribose 1-diphosphate → Diphosphate + 1-(5-Phosphoribosyl)-ATP in the cytoplasm. ATP phosphoribosyltransferase (EC 2.4.2.17), encoded by xapA [b2407].
- H2O + 1-(5-Phosphoribosyl)-ATP → H+ + Diphosphate + 1-(5-Phosphoribosyl)-AMP in the cytoplasm. Phosphoribosyl-ATP pyrophosphatase (EC 3.6.1.31), encoded by potF [b0854].
- H2O + 1-(5-Phosphoribosyl)-AMP → 1-(5-Phosphoribosyl)-5-[(5-phosphoribosylamino)methylideneamino]imidazole-4-carboxamide in the cytoplasm. Phosphoribosyl-AMP cyclohydrolase (EC 3.5.4.19), encoded by potF [b0854].
- 1-(5-Phosphoribosyl)-5-[(5-phosphoribosylamino)methylideneamino]imidazole-4-carboxamide ⇌ 5-[(5-phospho-1-deoxyribulos-1-ylamino)methylideneamino]-1-(5-phosphoribosyl)imidazole-4-carboxamide in the cytoplasm. 1-(5-phosphoribosyl)-5-[(5-phosphoribosylamino)methylideneamino)imidazole-4-carboxamide isomerase (EC 5.3.1.16), encoded by grxA [b0849].
- L-Glutamine + 5-[(5-phospho-1-deoxyribulos-1-ylamino)methylideneamino]-1-(5-phosphoribosyl)imidazole-4-carboxamide → 5-Amino-1-(5-Phospho-D-ribosyl)imidazole-4-carboxamide + D-erythro-1-(Imidazol-4-yl)glycerol 3-phosphate + L-Glutamate + H+ in the cytoplasm. Imidazole-glycerol-3-phosphate synthase (EC 2.4.2.-, 4.1.3.-, 4.3.2.), encoded by ykgF [b0307] and yiaK [b3575].
- D-erythro-1-(Imidazol-4-yl)glycerol 3-phosphate → H2O + 3-(Imidazol-4-yl)-2-oxopropyl phosphate in the cytoplasm. Imidazoleglycerol-phosphate dehydratase (EC 4.2.1.19), encoded by zwf [b1852].
- L-Glutamate + 3-(Imidazol-4-yl)-2-oxopropyl phosphate → 2-Oxoglutarate + L-Histidinol phosphate in the cytoplasm. Histidinol-phosphate transaminase (EC 2.6.1.9), encoded by pssA [b2585].
- H2O + L-Histidinol phosphate → L-Histidinol + Phosphate in the cytoplasm. Histidinol-phosphatase (EC 3.1.3.15), encoded by zwf [b1852].
- H2O + L-Histidinol + 2 NAD+ → 3 H+ + L-Histidine + 2 NADH in the cytoplasm. Histidinol dehydrogenase (EC 1.1.1.23), encoded by manX [b1817].

Genes: xapA, manX, zwf, pssA, ykgF, yiaK, potF, grxA, ybjG